# De Novo Triacylglycerol Biosynthesis TG(20:0/14:1(9Z)/20:4(8Z,11Z,14Z,17Z)) (PW135201)

Organism: Mus musculus
Category: Metabolic
Propagated by homology from PW019915

## Summary
A triglyceride (TG, triacylglycerol, TAG, or triacylglyceride) is an ester derived from glycerol and three fatty acids. Triglycerides are the main constituents of body fat in humans and other animals, as well as vegetable fat. They are also present in the blood to enable the bidirectional transference of adipose fat and blood glucose from the liver, and are a major component of human skin oils. (Wikipedia) De novo biosynthesis of triglycerides is also known as the phosphatidic acid pathway, and it is mainly associated with the liver and adipose tissue. All membrane-localized enzymes are coloured dark green in the image. First, dihydroxyacetone phosphate (or glycerone phosphate) from glycolysis is used by the cytosolic enzyme glycerol-3-phosphate dehydrogenase [NAD(+)] to synthesize sn-glycerol 3-phosphate. Second, the mitochondrial outer membrane enzyme glycerol-3-phosphate acyltransferase esterifies an acyl-group to the sn-1 position of sn-glycerol 3-phosphate to form 1-acyl-sn-glycerol 3-phosphate (lysophosphatidic acid or LPA). The next three steps are localized to the endoplasmic reticulum membrane. The enzyme 1-acyl-sn-glycerol-3-phosphate acyltransferase converts LPA into phosphatidic acid (1,2-diacyl-sn-glycerol 3-phosphate) by esterifying an acyl-group to the sn-2 position of the glycerol backbone. Next, magnesium-dependent phosphatidate phosphatase catalyzes the conversion of phosphatidic acid into diacylglycerol. Last, the enzyme diacylglycerol O-acyltransferase synthesizes triacylglycerol from diacylglycerol and a fatty acyl-CoA.

## Proteins
Glycerol-3-phosphate dehydrogenase [NAD(+)], cytoplasmic (Gpd1, P13707)

## Metabolites
Coenzyme A; DG(20:0/14:1(9Z)/0:0); Dihydroxyacetone phosphate; Eicosanoyl-CoA; Eicosatetraenoyl-CoA; Glycerol 3-phosphate; Hydrogen Ion; LysoPA(20:0/0:0); Myristoleoyl-CoA; NAD; NADH; PA(20:0/14:1(9Z)); Phosphate; TG(20:0/14:1(9Z)/20:4(8Z,11Z,14Z,17Z)); Water

## Reactions among these elements
1. Dihydroxyacetone phosphate + NADH => Glycerol 3-phosphate + NAD; enzyme: Glycerol-3-phosphate dehydrogenase [NAD(+)], cytoplasmic (Gpd1)
2. Eicosanoyl-CoA + Glycerol 3-phosphate => Coenzyme A + LysoPA(20:0/0:0); enzyme: Glycerol-3-phosphate acyltransferase (Gpam)
3. LysoPA(20:0/0:0) + Myristoleoyl-CoA => Coenzyme A + PA(20:0/14:1(9Z)); enzyme: 1-Acyl-sn-glycerol-3-phosphate acyltransferase
4. PA(20:0/14:1(9Z)) + Water => DG(20:0/14:1(9Z)/0:0) + Phosphate; enzyme: Phosphatidate phosphatase
5. DG(20:0/14:1(9Z)/0:0) + Eicosatetraenoyl-CoA => TG(20:0/14:1(9Z)/20:4(8Z,11Z,14Z,17Z)) + Coenzyme A; enzyme: Diacylglycerol O-acyltransferase